Pathway: Glyoxylate and dicarboxylate metabolism - Salmonella enterica subsp. enterica serovar Choleraesuis
KEGG pathway sec00630
Organism: Salmonella enterica subsp. enterica serovar Choleraesuis (Prokaryotes > Bacteria > Enterobacteria > Salmonella)
Derived from the reference map by orthology, which does not show that the pathway is active here.
Class: Metabolism > Carbohydrate metabolism

Glyoxylate cycle (module M00012, complete in this genome):
1. Acetyl-CoA + Oxaloacetate <=> Citrate. Citrate + CoA <=> Acetyl-CoA + H2O + Oxaloacetate (R00351, EC 2.3.3.1, 2.3.3.5). Catalysed by citrate synthase: gltA (SCH_0736); 2-methylcitrate synthase: prpC (SCH_0410).
2. Citrate <=> cis-Aconitate. Citrate <=> cis-Aconitate + H2O (R01325, EC 4.2.1.3). Catalysed by aconitate hydratase 2 / 2-methylisocitrate dehydratase: acnB (SCH_0157); aconitate hydratase A / 2-methylisocitrate dehydratase: acnA (SCH_1707).
3. cis-Aconitate <=> Isocitrate. Isocitrate <=> cis-Aconitate + H2O (R01900, EC 4.2.1.3). Catalysed by aconitate hydratase 2 / 2-methylisocitrate dehydratase: acnB; aconitate hydratase A / 2-methylisocitrate dehydratase: acnA.
4. Isocitrate => Glyoxylate. Isocitrate <=> Succinate + Glyoxylate (R00479, EC 4.1.3.1). Catalysed by isocitrate/methylisocitrate lyase: aceA (SCH_4063).
5. Acetyl-CoA + Glyoxylate <=> (S)-Malate. (S)-Malate + CoA <=> Acetyl-CoA + H2O + Glyoxylate (R00472, EC 2.3.3.9). Catalysed by malate synthase: aceB (SCH_4062).
6. (S)-Malate <=> Oxaloacetate. (S)-Malate + NAD+ <=> Oxaloacetate + NADH + H+ (R00342, EC 1.1.1.37). Catalysed by malate dehydrogenase: mdh (SCH_3297).

Further reactions:
  Acetyl-CoA => Acetoacetyl-CoA. 2 Acetyl-CoA <=> CoA + Acetoacetyl-CoA (R00238, EC 2.3.1.9). Catalysed by acetyl-CoA C-acetyltransferase: yqeF (SCH_2958).
  2-Phosphoglycolate => Glycolate. 2-Phosphoglycolate + H2O <=> Glycolate + Orthophosphate (R01334, EC 3.1.3.18). Catalysed by phosphoglycolate phosphatase: gph (SCH_3414).
  Hydrogen peroxide => Oxygen. 2 Hydrogen peroxide <=> Oxygen + 2 H2O (R00009, EC 1.11.1.6). Catalysed by catalase: katE (SCH_1339).
  Glycine => L-Serine. 5,10-Methylenetetrahydrofolate + Glycine + H2O <=> Tetrahydrofolate + L-Serine (R00945, EC 2.1.2.1). Catalysed by glycine hydroxymethyltransferase: glyA (SCH_2549).
  Hydroxypyruvate => D-Glycerate. D-Glycerate + NAD+ <=> Hydroxypyruvate + NADH + H+ (R01388, EC 1.1.1.81). Catalysed by glyoxylate/hydroxypyruvate/2-ketogluconate reductase: yiaE (SCH_3578); glyoxylate/hydroxypyruvate reductase: ycdW (SCH_1083).
  Hydroxypyruvate => D-Glycerate. D-Glycerate + NADP+ <=> Hydroxypyruvate + NADPH + H+ (R01392, EC 1.1.1.79, 1.1.1.81). Catalysed by glyoxylate/hydroxypyruvate/2-ketogluconate reductase: yiaE; glyoxylate/hydroxypyruvate reductase: ycdW.
  Glycine => Ammonia. Glycine + Tetrahydrofolate + NAD+ <=> 5,10-Methylenetetrahydrofolate + Ammonia + CO2 + NADH + H+ (R01221, EC 1.4.1.27). Catalysed by glycine cleavage system P protein (glycine dehydrogenase): gcvP (SCH_2994); dihydrolipoyl dehydrogenase: lpdA (SCH_0153); glycine cleavage system T protein (aminomethyltransferase): gcvT (SCH_2996); glycine cleavage system H protein: gcvH (SCH_2995).
  Formate <=> CO2. Formate + NAD+ <=> H+ + CO2 + NADH (R00519, EC 1.17.1.9). Catalysed by formate dehydrogenase iron-sulfur subunit: fdoH (SCH_3926); formate dehydrogenase subunit gamma: fdoI (SCH_3925).
  Glycolate <=> Glyoxylate. Glycolate + NADP+ <=> Glyoxylate + NADPH + H+ (R00465, EC 1.1.1.79). Catalysed by glyoxylate/hydroxypyruvate/2-ketogluconate reductase: yiaE; glyoxylate/hydroxypyruvate reductase: ycdW.
  L-Glutamate => L-Glutamine. ATP + L-Glutamate + Ammonia <=> ADP + Orthophosphate + L-Glutamine (R00253, EC 6.3.1.2). Catalysed by glutamine synthetase: glnA (SCH_3899).
  Hydroxypyruvate <=> 2-Hydroxy-3-oxopropanoate (R01394, EC 5.3.1.22). Catalysed by hydroxypyruvate isomerase: gip (SCH_0558).
  D-Glycerate <=> 2-Hydroxy-3-oxopropanoate. D-Glycerate + NAD+ <=> 2-Hydroxy-3-oxopropanoate + NADH + H+ (R01745, EC 1.1.1.60). Catalysed by 2-hydroxy-3-oxopropionate reductase: glxR (SCH_0559), garR (SCH_3195).
  D-Glycerate <=> 2-Hydroxy-3-oxopropanoate. D-Glycerate + NADP+ <=> 2-Hydroxy-3-oxopropanoate + NADPH + H+ (R01747, EC 1.1.1.60). Catalysed by 2-hydroxy-3-oxopropionate reductase: glxR, garR.
  D-Glycerate => 2-Phospho-D-glycerate. D-Glycerate + ATP <=> 2-Phospho-D-glycerate + ADP (R08572, EC 2.7.1.165). Catalysed by glycerate 2-kinase: glxK (SCH_0564), grk (SCH_2487), grk (SCH_2899), garK (SCH_3194).
  Acetate => Acetyl-CoA. ATP + Acetate + CoA <=> AMP + Diphosphate + Acetyl-CoA (R00235, EC 6.2.1.1). Catalysed by acetyl-CoA synthetase: acs (SCH_4154).
  (R,R)-Tartaric acid <=> Oxaloacetate. (R,R)-Tartaric acid <=> Oxaloacetate + H2O (R00339, EC 4.2.1.32). Catalysed by L(+)-tartrate dehydratase alpha subunit: ttdA (SCH_3293); L(+)-tartrate dehydratase beta subunit: ttdB (SCH_3292).
  4-Hydroxy-2-oxoglutarate <=> Pyruvate + Glyoxylate (R00470, EC 4.1.3.42). Catalysed by 2-dehydro-3-deoxyphosphogluconate aldolase / (4S)-4-hydroxy-2-oxoglutarate aldolase: eda (SCH_1889).
  N-Formylderivatives => Formate. 10-Formyltetrahydrofolate + H2O <=> Formate + Tetrahydrofolate (R00944, EC 3.5.1.10). Catalysed by formyltetrahydrofolate deformylase: purU (SCH_1751).
  Ethylene glycol <=> Glycolaldehyde. Ethylene glycol + NAD+ <=> Glycolaldehyde + NADH + H+ (R01781, EC 1.1.1.77). Catalysed by lactaldehyde reductase: fucO (SCH_2912).

Modules complete in this genome:
  Glyoxylate cycle (M00012)
  Glycine cleavage system (M00621)
